Folate biosynthesis in Bacteroidales bacterium Bact_14
Subsystem of 1674828.0 (lanl/friendlyNets), a genome-scale metabolic model of Bacteroidales bacterium Bact_14. It holds 13 reactions and 11 genes.
The model file names no subsystems; reactions are grouped by the subsystem or pathway that their identifiers have in BiGG, VMH, KEGG or MetaCyc, so a group may be only a fragment of its pathway.

- Dihydrobiopterin + NADH + H+ <=> Tetrahydrobiopterin + NAD in the cytosol. 5,6,7,8-tetrahydrobiopterin:NAD+ oxidoreductase (EC 1.5.1.34, 1.6.99.7), encoded by MDA3823932.1.
- NADPH + H+ + Dihydrobiopterin <=> NADP + Tetrahydrobiopterin in the cytosol. 5,6,7,8-tetrahydrobiopterin:NADP+ oxidoreductase (EC 1.5.1.34), encoded by MDA3823932.1.
- L-Glutamine + Chorismate <=> ADC + L-Glutamate in the cytosol. chorismate:L-glutamine aminotransferase (EC 2.6.1.85), encoded by MDA3824210.1.
- H2O + GTP => Formamidopyrimidine nucleoside triphosphate in the cytosol. GTP 8,9-hydrolase (EC 3.5.4.16), encoded by MDA3822970.1.
- Formamidopyrimidine nucleoside triphosphate + H2O <=> 2,5-Diaminopyrimidine nucleoside triphosphate + Formate + H+ in the cytosol. formamidopyrimidine nucleoside triphosphate amidohydrolase (EC 3.5.4.16), encoded by MDA3822970.1.
- 2,5-Diaminopyrimidine nucleoside triphosphate <=> 2,5-Diamino-6-(5'-triphosphoryl-3',4'-trihydroxy-2'-oxopentyl)- amino-4-oxopyrimidine in the cytosol. 2,5-Diaminopyrimidine nucleoside triphosphate mutase (EC 3.5.4.16), encoded by MDA3822970.1 or MDA3822086.1.
- 2,5-Diamino-6-(5'-triphosphoryl-3',4'-trihydroxy-2'-oxopentyl)- amino-4-oxopyrimidine => 7,8-Dihydroneopterin 3'-triphosphate + H2O in the cytosol. 2-Amino-4-hydroxy-6-(erythro-1,2,3-trihydroxypropyl) dihydropteridine triphosphate hydrolase (EC 3.5.4.16), encoded by MDA3822970.1 or MDA3823194.1.
- 7,8-Dihydroneopterin 3'-triphosphate <=> 6-Pyruvoyltetrahydropterin + Triphosphate in the cytosol. 2-amino-4-hydroxy-6-(erythro-1,2,3-trihydroxypropyl) dihydropteridine triphosphate lyase (EC 4.2.3.12), encoded by MDA3822946.1.
- 3 H2O + 7,8-Dihydroneopterin 3'-triphosphate => 3 Phosphate + 3 H+ + Dihydroneopterin in the cytosol. 2-Amino-4-hydroxy-6-(erythro-1,2,3-trihydroxypropyl) dihydropteridine triphosphate phosphohydrolase (alkaline optimum) (EC 3.1.3.1), encoded by MDA3823014.1 or MDA3821247.1.
- Dihydroneopterin <=> Glycolaldehyde + 6-hydroxymethyl dihydropterin in the cytosol. 2-amino-4-hydroxy-6-(D-erythro-1,2,3-trihydroxypropyl)-7,8-dihydropteridine glycolaldehyde-lyase (EC 4.1.2.25), encoded by MDA3821594.1.
- ATP + 6-hydroxymethyl dihydropterin => AMP + H+ + 2-Amino-4-hydroxy-6-hydroxymethyl-7-8-dihydropteridinediphosphate in the cytosol. ATP:2-amino-4-hydroxy-6-hydroxymethyl-7,8-dihydropteridine 6'-pyrophosphotransferase (EC 2.7.6.3), encoded by MDA3822023.1.
- ABEE + 2-Amino-4-hydroxy-6-hydroxymethyl-7-8-dihydropteridinediphosphate => PPi + H+ + Dihydropteroate in the cytosol. 2-amino-4-hydroxy-6-hydroxymethyl-7,8-dihydropteridine-diphosphate:4-aminobenzoate 2-amino-4-hydroxydihydropteridine-6-methenyltransferase (EC 2.5.1.15), encoded by MDA3822023.1 or MDA3822858.1.
- ABEE + 6-hydroxymethyl dihydropterin <=> H2O + Dihydropteroate in the cytosol. 2-amino-4-hydroxy-6-hydroxymethyl-7,8-dihydropteridine:4-aminobenzoate 2-amino-4-hydroxydihydropteridine-6-methenyltransferase (EC 2.5.1.15), encoded by MDA3822023.1 or MDA3822858.1.